One subsystem of AGORA2 Klebsiella pneumoniae UHKPC27, a genome-scale metabolic model of Klebsiella pneumoniae UHKPC27, version 2.01: 9 reactions and 17 genes.
Reactions are grouped by the subsystem they have in other AGORA2 strains.

reaction | equation | compartment | EC | gene rule | PMID
4 hydroxybenzoate carboxy lyase phenol forming | 4-hydroxybenzoate + H+ <=> CO2 + Phenol | cytoplasm | - | HK58_RS26760 | -
Aryl dialkyl phosphate hydrolase | Aryl dialkyl phosphate + H2O <=> Dialkyl phosphate + H+ + Phenol | cytoplasm | - | WP_002923203.1 or HK58_RS20745 | -
4-Nitrophenyl phosphate phosphohydrolase | 4-nitrophenyl phosphate(2-) + H2O => H+ + phosphate + 4-Hydroxynitrobenzene, p-Nitrophenol | cytoplasm | 3.1.3.1, 3.1.3.2, 3.1.3.41 | HK58_RS25755 or WP_002904854.1 or WP_002902516.1 or WP_002904861.1 or WP_004232385.1 or WP_004151530.1 or WP_002895889.1 | -
ATP:anthranilate N-adenylyltransferase | anthranilate + ATP <=> N-Adenylylanthranilate + Diphosphate | cytoplasm | - | HK58_RS09430 | -
4-aminobenzoate,NADPH:oxygen oxidoreductase (1-hydroxylating, decarboxylating) | 4-Aminobenzoate + 2 H+ + NADPH + O2 => 4-Aminophenol + CO2 + H2O + NADP+ | cytoplasm | - | HK58_RS04335 or WP_002887467.1 | -
4-aminobenzoate,NADH:oxygen oxidoreductase (1-hydroxylating, decarboxylating) | 4-Aminobenzoate + 2 H+ + NADH + O2 => 4-Aminophenol + CO2 + H2O + NAD+ | cytoplasm | - | HK58_RS04335 or WP_002887467.1 | -
Acylamide aminohydrolase | Benzamide + H2O => benzoate + Ammonium | cytoplasm | 3.5.1.4 | HK58_RS17895 or HK58_RS11035 | -
Digallate acylhydrolase | Digallate + H2O <=> 2 Gallate + H+ | cytoplasm | - | WP_004151556.1 | -
Dihydrophloroglucinol hydrolase | Dihydrophloroglucinol + H2O <=> 3-Hydroxy-5-oxohexanoate + H+ | cytoplasm | - | HK58_RS15800 | -

Genes: HK58_RS26760, HK58_RS25755, WP_002904854.1, WP_002902516.1, WP_002904861.1, WP_004232385.1, WP_004151530.1, WP_002895889.1, HK58_RS09430, HK58_RS04335, WP_002887467.1, WP_002923203.1, HK58_RS20745, HK58_RS17895, HK58_RS11035, WP_004151556.1, HK58_RS15800

Subsystem: Aminobenzoate degradation